One subsystem of Path2Models BMID000000141344, a genome-scale metabolic model of Thermobaculum terrenum (strain ATCC BAA-798 / YNP1): 1 reaction and 5 genes.
The model assigns no subsystems; reactions are grouped by the KEGG pathway of their KEGG reaction, so a group may be only a fragment of its pathway. Arrows are two-way because the pipeline did not curate directions.

1. Acetyl-CoA:carbon-dioxide ligase (ADP-forming), EC 6.4.1.2
   H(+) + malonyl-CoA(5-) + ADP + phosphate <-> acetyl-CoA(4-) + ATP + bicarbonate  (intracellular)
   Genes: Tter_1643 or Tter_1661 or Tter_1795 or Tter_1796 or Tter_1619
   KEGG R00742

Genes: Tter_1643, Tter_1661, Tter_1795, Tter_1796, Tter_1619

Subsystem: Aflatoxin biosynthesis